One subsystem of AGORA2 Aeromonas hydrophila ML09 119, a genome-scale metabolic model of Aeromonas hydrophila ML09 119, version 2.01: 17 reactions and 34 genes.

1. 5aizc decarboxylase, EC 4.1.1.21
   5-amino-1-(5-phospho-D-ribosyl)imidazole-4-carboxylate + proton -> 5-amino-1-(5-phospho-D-ribosyl)imidazole + Carbon dioxide  (cytosol)
   Genes: ((AHML_RS00400 or AHML_RS01345) and AHML_RS00395) or AHML_RS00395 or (AHML_RS00400 or AHML_RS01345)

2. 5-Hydroxyisourate amidohydrolase
   5-Hydroxyisourate + Water <-> 5-Hydroxy-2-oxo-4-ureido-2,5-dihydro-1H-imidazole-5-carboxylate + proton  (cytosol)
   Genes: AHML_RS13810 or WP_011706420.1 or WP_016352194.1

3. Adenosine Deaminase, EC 3.5.4.4
   Adenosine + Water + proton -> Inosine + Ammonium  (cytosol)
   Genes: WP_016349089.1 or AHML_RS14065 or AHML_RS01400 or WP_016351118.1

4. Purine-Nucleoside Phosphorylase (Inosine), EC 2.4.2.1, 2.4.2.15
   Inosine + hydrogenphosphate <-> Hypoxanthine + alpha-D-Ribose 1-phosphate  (cytosol)
   Genes: (AHML_RS16175 or AHML_RS22135 or AHML_RS19485) or AHML_RS05180 or (WP_011707410.1 or WP_016349689.1 or WP_016351488.1)

5. Purine-Nucleoside Phosphorylase (Deoxyinosine), EC 2.4.2.1, 2.4.2.4
   Deoxyinosine + hydrogenphosphate <-> 2-Deoxy-D-ribose 1-phosphate + Hypoxanthine  (cytosol)
   Genes: (AHML_RS16175 or AHML_RS22135 or AHML_RS19485) or AHML_RS05180 or (WP_016351488.1 or WP_016349689.1 or WP_011707410.1)

6. Purine-Nucleoside Phosphorylase (Deoxyadenosine), EC 2.4.2.1
   2-deoxyadenosine + hydrogenphosphate <-> 2-Deoxy-D-ribose 1-phosphate + Adenine  (cytosol)
   Genes: (AHML_RS19485 or AHML_RS22135 or AHML_RS16175) or AHML_RS05180 or (WP_016349689.1 or WP_016351488.1 or WP_011707410.1)

7. Purine-Nucleoside Phosphorylase (Deoxyguanosine), EC 2.4.2.1, 2.4.2.4
   Deoxyguanosine + hydrogenphosphate <-> 2-Deoxy-D-ribose 1-phosphate + Guanine  (cytosol)
   Genes: (AHML_RS22135 or AHML_RS19485 or AHML_RS16175) or AHML_RS05180 or (WP_016349689.1 or WP_016351488.1 or WP_011707410.1)

8. Guanine Deaminase, EC 3.5.4.3
   Guanine + Water + proton -> Ammonium + Xanthine  (cytosol)
   Genes: (WP_016350797.1 or AHML_RS12150) or (AHML_RS01400 or WP_016351118.1 or WP_016349089.1 or AHML_RS14065)

9. Xanthine phosphoribosyltransferase, reversible, EC 2.4.2.22, 2.4.2.8
   Diphosphate + Xanthosine 5-phosphate <-> 5-Phospho-alpha-D-ribose 1-diphosphate + Xanthine  (cytosol)
   Genes: AHML_RS18820 or AHML_RS18245 or WP_016351815.1

10. Xanthine:NAD+ Oxidoreductase, EC 1.17.1.4
   Water + Nicotinamide adenine dinucleotide + Xanthine -> proton + Nicotinamide adenine dinucleotide - reduced + Urate  (cytosol)
   Genes: AHML_RS12130 and AHML_RS12140 and AHML_RS12135

11. Purine-Nucleoside Phosphorylase (Guanosine), EC 2.4.2.1, 2.4.2.15
   Guanosine + hydrogenphosphate <-> Guanine + alpha-D-Ribose 1-phosphate  (cytosol)
   Genes: (AHML_RS16175 or AHML_RS19485 or AHML_RS22135) or AHML_RS05180 or (WP_016349689.1 or WP_016351488.1 or WP_011707410.1)

12. Purine nucleoside:orthophosphate ribosyltransferase
   Nebularine + hydrogenphosphate <-> Purine + alpha-D-Ribose 1-phosphate  (cytosol)
   Genes: WP_011707410.1 or WP_016351488.1 or WP_016349689.1

13. adenosine hydrolase, EC 3.2.2.8
   Adenosine + Water -> Adenine + D-ribose  (cytosol)
   Genes: (AHML_RS08175 or AHML_RS15860) or AHML_RS08885

14. Allantoate amidinohydrolase, EC 3.5.3.4
   allantoate + Water <-> (-)-Ureidoglycolate + Urea  (cytosol)
   Genes: WP_016349145.1

15. Ureidoglycine aminohydrolase, EC 3.5.3.26
   Water + Ureidoglycine <-> Ammonium + (-)-Ureidoglycolate  (cytosol)
   Genes: WP_016352252.1 or WP_016349470.1

16. 5-Nucleotidase (IMP), EC 3.1.3.5, 3.1.3.99
   Water + IMP -> Inosine + hydrogenphosphate  (cytosol)
   Genes: AHML_RS10370 or AHML_RS05430 or AHML_RS16920

17. 5-Ureido-4-imidazole carboxylate hydrolase
   5-Ureido-4-imidazole carboxylate + Water + 2 proton <-> 4-Amino-5-imidazolecarboxylic acid + Carbon dioxide + Ammonium  (cytosol)
   Genes: WP_016352252.1 or WP_016349470.1

Genes: AHML_RS00400, AHML_RS01345, AHML_RS00395, AHML_RS13810, WP_011706420.1, WP_016352194.1, WP_016349089.1, AHML_RS14065, AHML_RS01400, WP_016351118.1, AHML_RS08175, AHML_RS15860, AHML_RS08885, WP_016349145.1, WP_016350797.1, AHML_RS12150, AHML_RS10370, AHML_RS05430, AHML_RS16920, WP_011707410.1, WP_016351488.1, WP_016349689.1, AHML_RS19485, AHML_RS22135, AHML_RS16175, AHML_RS05180, WP_016352252.1, WP_016349470.1, AHML_RS18820, AHML_RS18245, WP_016351815.1, AHML_RS12130, AHML_RS12140, AHML_RS12135

Subsystem: Purine catabolism